Cardiolipin Biosynthesis CL(18:2(9Z,12Z)/20:1(13Z)/20:1(13Z)/22:1(13Z)) (SMP0082014, PW083030)

Organism: Arabidopsis thaliana
Category: Metabolite Pathway / Metabolic

Description
Cardiolipin (CL) is an important component of the inner mitochondrial membrane, and it is essential for the optimal function of numerous enzymes that are involved in mitochondrial energy metabolism (Wikipedia). Cardiolipin biosynthesis occurs mainly in the mitochondria. All membrane-localized enzymes are coloured dark green in the image. First, dihydroxyacetone phosphate (or glycerone phosphate) from glycolysis is used by the chloroplastic enzyme glycerol-3-phosphate dehydrogenase [NAD(+)] to synthesize sn-glycerol 3-phosphate. Second, the mitochondrial enzyme glycerol-3-phosphate acyltransferase esterifies an acyl-group to the sn-1 position of sn-glycerol 3-phosphate to form 1-acyl-sn-glycerol 3-phosphate (lysophosphatidic acid or LPA). Third, the enzyme 1-acyl-sn-glycerol-3-phosphate acyltransferase converts LPA into phosphatidic acid (PA or 1,2-diacyl-sn-glycerol 3-phosphate) by esterifying an acyl-group to the sn-2 position of the glycerol backbone. PA is then transferred to the inner mitochondrial membrane to continue cardiolipin synthesis. Fourth, magnesium-dependent phosphatidate cytidylyltransferase catalyzes the conversion of PA into CDP-diacylglycerol. Fifth, CDP-diacylglycerol--glycerol-3-phosphate 3-phosphatidyltransferase synthesizes phosphatidylglycerophosphate (PGP). Sixth, phosphatidylglycerophosphatase and protein-tyrosine phosphatase dephosphorylates PGP to form phosphatidylglycerol (PG). Last, cardiolipin synthase catalyzes the synthesis of cardiolipin by transferring a phosphatidyl group from a second CDP-diacylglycerol to PG. It requires a divalent metal cation cofactor.

Reactions
1. NADH + Dihydroxyacetone phosphate + Hydrogen Ion => NAD + Glycerol 3-phosphate; catalyst: Glycerol-3-phosphate dehydrogenase [NAD(+)], chloroplastic (DHAPRD)
2. Linoleoyl-CoA + Glycerol 3-phosphate => Coenzyme A + LPA(18:2(9Z,12Z)/0:0); catalyst: glycerol-3-phosphate acyltransferase 1 (GPAT1)
3. Paullinoyl-CoA + LPA(18:2(9Z,12Z)/0:0) => Coenzyme A + PA(18:2(9Z,12Z)/20:1(13Z)); catalyst: 1-acyl-sn-glycerol-3-phosphate acyltransferase 3 (LPAT3)
4. Transport: PA(18:2(9Z,12Z)/20:1(13Z)) [Mitochondrial Outer Membrane] => PA(18:2(9Z,12Z)/20:1(13Z)) [Mitochondrial Inner Membrane]
5. PA(18:2(9Z,12Z)/20:1(13Z)) + Cytidine triphosphate => CDP-DG(18:2(9Z,12Z)/20:1(13Z)) + Pyrophosphate; catalyst: Phosphatidate cytidylyltransferase 1 (CDS1); EC 2.7.7.41
6. CDP-DG(18:2(9Z,12Z)/20:1(13Z)) + Glycerol 3-phosphate => Cytidine monophosphate + PGP(18:2(9Z,12Z)/20:1(13Z)); catalyst: CDP-diacylglycerol--glycerol-3-phosphate 3-phosphatidyltransferase 1, chloroplastic (PGP1); EC 2.7.8.5
7. Water + PGP(18:2(9Z,12Z)/20:1(13Z)) => PG(18:2(9Z,12Z)/20:1(13Z)) + Phosphate; catalyst: Putative dual specificity protein phosphatase DSP8 (AT2G35680)
8. PG(18:2(9Z,12Z)/20:1(13Z)) + CDP-DG(20:1(13Z)/22:1(13Z)) => Cytidine monophosphate + CL(18:2(9Z,12Z)/20:1(13Z)/20:1(13Z)/22:1(13Z)); catalyst: Cardiolipin synthase (CMP-forming), mitochondrial (CLS)

Linked pathways
Glycolysis via Dihydroxyacetone phosphate

Proteins
Cardiolipin synthase (CMP-forming), mitochondrial (CLS, Q93YW7); Phosphatidate cytidylyltransferase 1 (CDS1, O04928); 1-acyl-sn-glycerol-3-phosphate acyltransferase 3 (LPAT3, Q9SYC8); Putative dual specificity protein phosphatase DSP8 (AT2G35680, Q9ZQP1); glycerol-3-phosphate acyltransferase 1 (GPAT1, Q9SHJ5); CDP-diacylglycerol--glycerol-3-phosphate 3-phosphatidyltransferase 1, chloroplastic (PGP1, O80952); Glycerol-3-phosphate dehydrogenase [NAD(+)] 1, chloroplastic (DHAPRD, Q9SCX9)

Metabolites
CDP-DG(18:2(9Z,12Z)/20:1(13Z)); CDP-DG(20:1(13Z)/22:1(13Z)); CL(18:2(9Z,12Z)/20:1(13Z)/20:1(13Z)/22:1(13Z)); Coenzyme A; Cytidine monophosphate; Cytidine triphosphate; Dihydroxyacetone phosphate; Glycerol 3-phosphate; Hydrogen Ion; LPA(18:2(9Z,12Z)/0:0); Linoleoyl-CoA; NAD; NADH; PA(18:2(9Z,12Z)/20:1(13Z)); PG(18:2(9Z,12Z)/20:1(13Z)); PGP(18:2(9Z,12Z)/20:1(13Z)); Paullinoyl-CoA; Phosphate; Pyrophosphate; Water

References
PMID 22409430, PMID 22303259, PMID 9628582, PMID 27862469, PMID 14593172, PMID 12897259, PMID 11130712, PMID 14993207, PMID 9085581, PMID 12068104, PMID 10617197